# beta-Lactam resistance - Aeromonas hydrophila subsp. hydrophila ATCC 7966
KEGG pathway aha01501
Organism: Aeromonas hydrophila subsp. hydrophila ATCC 7966 (Prokaryotes > Bacteria > other Gammaproteobacteria > Aeromonas)
Derived from the reference map by orthology, which does not show that the pathway is active here.
Class: Human Diseases > Drug resistance: antimicrobial

The beta-lactam antibiotics are the most widely used group of antibiotics, which exert their effect by interfering with the structural crosslinking of peptidoglycans in bacterial cell walls. Over the past decades, a rapid increase in the number of beta-lactam-resistant clinical isolates is observed. Bacterial resistance to beta-lactam antibiotics can be achieved by any of the following strategies: producing inactivating enzymes called beta-lactamases, altering the beta-lactam targets of penicillin-binding proteins (PBPs), reducing transport of beta-lactams into the periplasmic space via changes in porins, and using the mechanisms for exclusion of beta-lactams by way of efflux pumps. Resistance may result from intrinsic properties of organisms, through gene mutations, and through plasmid- and transposon-specified genes.

Interactions and regulation (reference wiring, genes placed by orthology):
AHA_0023 [acrR] represses expression of acrA group (acrA, AHA_2959 [acrA], AHA_0022 [acrA], AHA_1287 [acrA]), AHA_2910 [acrB]/AHA_0021 [acrB]/AHA_2960 [acrB] and AHA_2909 [oprM].
AHA_1323 [adeS] indirectly activates AHA_1321 [adeA] and AHA_1320 [adeB].
AHA_3135 [ampC] inhibits beta-Lactam antibiotics.
beta-Lactam antibiotics inhibits mrcA, AHA_3254 [mrdA], ftsI and the complex of AHA_2910 [acrB] group (AHA_2910 [acrB], AHA_0021 [acrB], AHA_2960 [acrB], AHA_1320 [adeB]) + AHA_2959 [acrA] group (acrA, AHA_2959 [acrA], AHA_0022 [acrA], AHA_1287 [acrA], AHA_1321 [adeA]) + AHA_3766 [tolC]/AHA_2909 [oprM].
beta-Lactam antibiotics indirectly activates AHA_1131 [ampG] and AHA_2613 [oppA] group (AHA_2613 [oppA], AHA_3658 [oppA], AHA_2001 [oppA], AHA_2849 [oppA], AHA_2612 [oppB], AHA_2611 [oppC], AHA_2610 [oppD], AHA_2609 [oppF]).
AHA_4258 [blaOXA-12] inhibits beta-Lactam antibiotics.
AHA_0740 [bla2] inhibits beta-Lactam antibiotics.
AHA_1322 [adeR] indirectly activates AHA_1321 [adeA] and AHA_1320 [adeB].

Genes:
AHA_1131: muropeptide permease AmpG [K08218]
AHA_3135: beta-lactamase [K01467; EC 3.5.2.6]
AHA_2613: oligopeptide ABC transporter, periplasmic oligopeptide-binding protein [K15580]
AHA_3658: periplasmic murein peptide-binding protein [K15580]
AHA_2001: periplasmic murein peptide-binding protein [K15580]
AHA_2849: periplasmic murein peptide-binding protein [K15580]
AHA_2612: oligopeptide ABC transporter, permease protein OppB [K15581]
AHA_2611: oligopeptide ABC transporter, permease protein OppC [K15582]
AHA_2610: oligopeptide ABC transporter, ATP-binding protein OppD [K15583]
AHA_2609: oligopeptide ABC transporter, ATP-binding protein OppF [K10823]
AHA_0023: transcriptional regulator, TetR family [K18136]
acrA (AHA_2911): acriflavin resistance protein A [K03585]
AHA_2959: acriflavin resistance protein A [K03585]
AHA_0022: RND transporter, hydrophobe/amphiphile efflux-1 (HAE1) family, MFP subunit [K03585]
AHA_1287: HlyD family secretion protein [K03585]
AHA_2910: AcrB protein [K18138]
AHA_0021: acriflavin resistance plasma membrane protein [K18138]
AHA_2960: RND transporter, hydrophobe/amphiphile efflux-1 (HAE1) family [K18138]
AHA_2909: outer membrane protein OprM [K18139]
AHA_1323: sensor histidine kinase [K18143; EC 2.7.13.3]
AHA_1322: two-component response regulator [K18144]
AHA_1321: acriflavin resistance protein A [K18145]
AHA_1320: putative transporter AmrB [K18146]
AHA_3766: HAS ABC exporter outer membrane component [K12340]
mrcA (AHA_3195): penicillin-binding protein 1A [K05366; EC 2.4.99.28, 3.4.16.4]
AHA_3254: penicillin-binding protein 2 [K05515; EC 3.4.16.4]
ftsI (AHA_3890): peptidoglycan synthetase FtsI [K03587; EC 3.4.16.4]
AHA_0740: beta-lactamase [K17837; EC 3.5.2.6]
AHA_4258: beta-lactamase [K19213; EC 3.5.2.6]

Modules complete in this genome:
Multidrug resistance, efflux pump AdeABC (M00649)
